filtered-Reactions.tbl (DriesClose/Validation-PaRMMoSaHN): propanoate fermentation to 2-methylbutanoate
Organism: an organism or community that the file does not name
25 reactions and 10 genes.

1. Succinyl-CoA:acetyl-CoA C-acyltransferase, EC 2.3.1.9, 2.3.1.16
   CoA + 3-Oxoadipyl-CoA -> Acetyl-CoA + Succinyl-CoA  (cytosol)
   Genes: EGBHEG_13825 or EGBHEG_24725

2. acetyl-CoA:propanoyl-CoA 2-C-acetyltransferase, EC 2.3.1.9, 2.3.1.16
   Acetyl-CoA + Propionyl-CoA <-> CoA + 2-Methylacetoacetyl-CoA  (cytosol)
   Genes: EGBHEG_13825 or EGBHEG_24725

3. (2S,3S)-3-hydroxy-2-methylbutanoyl-CoA:NAD+ oxidoreductase, EC 1.1.1.178
   NAD + 2-methyl-3-hydroxy-butyryl-CoA <-> H+ + NADH + 2-Methylacetoacetyl-CoA  (cytosol)
   Genes: EGBHEG_13650 or EGBHEG_13680

4. 3-hydroxy-2-methylbutyryl-CoA-dehydrogenase, EC 1.1.1.178
   NAD + 3-Hydroxy-2-methyl-butyryl-CoA <-> 2 H+ + NADH + 2-Methylacetoacetyl-CoA  (cytosol)
   Genes: EGBHEG_13650 or EGBHEG_13680

5. Acetyl-CoA:propanoate CoA-transferase, EC 2.8.3.1
   Acetyl-CoA + Propionate <-> Acetate + Propionyl-CoA  (cytosol)
   Genes: EGBHEG_14885 or EGBHEG_15225

6. rxn03798, EC 2.8.3.1
   Acetate + Lactoyl-CoA <-> H+ + Acetyl-CoA + L-Lactate  (cytosol)
   Genes: EGBHEG_14885 or EGBHEG_15225

7. butanoyl-CoA:acetyl-CoA C-butanoyltransferase, EC 2.3.1.9, 2.3.1.16
   Acetyl-CoA + Butyryl-CoA <-> CoA + 3-Oxohexanoyl-CoA  (cytosol)
   Genes: EGBHEG_13825 or EGBHEG_24725

8. Octanoyl-CoA:acetyl-CoA C-acyltransferase, EC 2.3.1.9, 2.3.1.16
   Acetyl-CoA + Octanoyl-CoA <-> CoA + 3-Oxodecanoyl-CoA  (cytosol)
   Genes: EGBHEG_13825 or EGBHEG_24725

9. myristoyl-CoA:acetylCoA C-myristoyltransferase, EC 2.3.1.9, 2.3.1.16
   Acetyl-CoA + Myristoyl-CoA <-> CoA + 3-Oxopalmitoyl-CoA  (cytosol)
   Genes: EGBHEG_13825 or EGBHEG_24725

10. Decanoyl-CoA:acetyl-CoA C-acyltransferase, EC 2.3.1.9, 2.3.1.16
   Acetyl-CoA + Decanoyl-CoA <-> CoA + 3-Oxododecanoyl-CoA  (cytosol)
   Genes: EGBHEG_13825 or EGBHEG_24725

11. Hexanoyl-CoA:acetyl-CoA C-acyltransferase, EC 2.3.1.9, 2.3.1.16
   Acetyl-CoA + Hexanoyl-CoA <-> CoA + 3-Oxooctanoyl-CoA  (cytosol)
   Genes: EGBHEG_13825 or EGBHEG_24725

12. rxn03796, EC 2.3.1.9, 2.3.1.16
   CoA + Benzoyl acetyl-CoA <-> H+ + Acetyl-CoA + Benzoyl-CoA  (cytosol)
   Genes: EGBHEG_13825 or EGBHEG_24725

13. Acyl-CoA:acetyl-CoA C-acyltransferase, EC 2.3.1.9, 2.3.1.16
   Acetyl-CoA + Acyl-CoA <-> CoA + 3-Oxoacyl-CoA  (cytosol)
   Genes: EGBHEG_13825 or EGBHEG_24725

14. Lauroyl-CoA:acetyl-CoA C-acyltransferase, EC 2.3.1.9, 2.3.1.16
   Acetyl-CoA + Lauroyl-CoA <-> CoA + 3-Oxotetradecanoyl-CoA  (cytosol)
   Genes: EGBHEG_13825 or EGBHEG_24725

15. rxn07681, EC 2.3.1.9, 2.3.1.16
   Acetyl-CoA + OPC6-CoA <-> CoA + 3-Oxo-OPC8-CoA  (cytosol)
   Genes: EGBHEG_13825 or EGBHEG_24725

16. rxn07685, EC 2.3.1.9, 2.3.1.16
   Acetyl-CoA + OPC4-CoA <-> CoA + 3-Oxo-OPC6-CoA  (cytosol)
   Genes: EGBHEG_13825 or EGBHEG_24725

17. rxn07689, EC 2.3.1.9, 2.3.1.16
   Acetyl-CoA + (+)-7-Isojasmonic acid CoA <-> CoA + 3-Oxo-OPC4-CoA  (cytosol)
   Genes: EGBHEG_13825 or EGBHEG_24725

18. rxn07727, EC 2.3.1.9, 2.3.1.16
   Acetyl-CoA + (4Z,7Z,10Z,13Z,16Z,19Z)-Docosahexaenoyl-CoA <-> CoA + (6Z,9Z,12Z,15Z,18Z,21Z)-3-Oxotetracosahexa-6,9,12,15,18,21-enoyl-CoA  (cytosol)
   Genes: EGBHEG_13825 or EGBHEG_24725

19. rxn07743, EC 2.3.1.9, 2.3.1.16
   Acetyl-CoA + (4Z,7Z,10Z,13Z,16Z)-Docosapentaenoyl-CoA <-> CoA + (6Z,9Z,12Z,15Z,18Z)-3-Oxotetracosapenta-6,9,12,15,18-enoyl-CoA  (cytosol)
   Genes: EGBHEG_13825 or EGBHEG_24725

20. 7-methyl-3-oxo-6-octenoyl-CoA:acetyl-CoA C-acyltransferase, EC 2.3.1.9, 2.3.1.16
   CoA + 7-Methyl-3-oxo-6-octenoyl-CoA <-> Acetyl-CoA + 5-Methylhex-4-enoyl-CoA  (cytosol)
   Genes: EGBHEG_13825 or EGBHEG_24725

21. 3-methylcrotonyl-CoA:acetyl-CoA C-acyltransferase, EC 2.3.1.9, 2.3.1.16
   CoA + 5-Methyl-3-oxo-4-hexenoyl-CoA <-> H+ + Acetyl-CoA + Dimethylacryloyl-CoA  (cytosol)
   Genes: EGBHEG_13825 or EGBHEG_24725

22. lactoyl-CoA:propanoate CoA-transferase, EC 2.8.3.1
   Propionate + Lactoyl-CoA <-> H+ + L-Lactate + Propionyl-CoA  (cytosol)
   Genes: EGBHEG_14885 or EGBHEG_15225

23. 2-methyl-branched-chain-acyl-CoA:NAD+ 2-oxidoreductase, EC 1.3.8.5, 1.3.1.52
   H+ + NADH + Tiglyl-CoA -> NAD + 2-Methylbutyryl-CoA  (cytosol)
   Genes: EGBHEG_05725 or EGBHEG_11625 or EGBHEG_14245 or EGBHEG_23550

24. acetyl-CoA C-acyltransferase, putative / 3-ketoacyl-CoA thiolase, putative, EC 2.3.1.9, 2.3.1.16
   CoA + 3alpha,7alpha-Dihydroxy-5beta-24-oxocholestanoyl-CoA -> Propionyl-CoA + Chenodeoxyglycocholoyl-CoA  (cytosol)
   Genes: EGBHEG_13825 or EGBHEG_24725

25. 3-ketoacyl-CoA thiolase, EC 2.3.1.9, 2.3.1.16
   CoA + 3-Oxostearoyl-CoA -> H+ + Acetyl-CoA + Palmitoyl-CoA  (cytosol)
   Genes: EGBHEG_13825 or EGBHEG_24725

Genes: EGBHEG_13825, EGBHEG_24725, EGBHEG_14885, EGBHEG_15225, EGBHEG_05725, EGBHEG_11625, EGBHEG_14245, EGBHEG_23550, EGBHEG_13650, EGBHEG_13680